One carbon pool by folate in Komagataella pastoris (strain GS115 / ATCC 20864)
Subsystem of Path2Models BMID000000140620, a genome-scale metabolic model of Komagataella pastoris (strain GS115 / ATCC 20864). It holds 24 reactions and 15 genes.
The model assigns no subsystems; reactions are grouped by the KEGG pathway of their KEGG reaction, so a group may be only a fragment of its pathway. Arrows are two-way because the pipeline did not curate directions.

- (6R)-5,10-methylenetetrahydrofolate + dUMP ⇌ dTMP + dihydrofolate(2-) in the intracellular. 5,10-Methylenetetrahydrofolate:dUMP C-methyltransferase (EC 2.1.1.45), encoded by PAS_chr3_0996.
- H(+) + NADH(2-) + dihydrofolate(2-) ⇌ (6S)-5,6,7,8-tetrahydrofolate + NAD(+) in the intracellular. 5,6,7,8-tetrahydrofolate:NAD+ oxidoreductase (EC 1.5.1.3), encoded by PAS_chr1_4_0697.
- (6R)-5,10-methylenetetrahydrofolate + NAD(+) ⇌ NADH(2-) + (6R)-5,10-methenyltetrahydrofolate in the intracellular. 5,10-methylenetetrahydrofolate:NAD+ oxidoreductase (EC 1.5.1.15, 1.5.1.5), encoded by PAS_chr1_3_0220 or PAS_chr1_4_0632.
- H2O + N(1)-(5-phospho-D-ribosyl)glycinamide(1-) + (6R)-5,10-methenyltetrahydrofolate ⇌ 2 H(+) + N(2)-formyl-N(1)-(5-phospho-D-ribosyl)glycinamide(2-) + (6S)-5,6,7,8-tetrahydrofolate in the intracellular. R04326 (EC 2.1.2.2), encoded by PAS_chr2_1_0121.
- H(+) + N(2)-formyl-N(1)-(5-phospho-D-ribosyl)glycinamide(2-) + (6S)-5,6,7,8-tetrahydrofolate ⇌ 10-formyltetrahydrofolate(2-) + N(1)-(5-phospho-D-ribosyl)glycinamide(1-) in the intracellular. 10-Formyltetrahydrofolate:5'-phosphoribosylglycinamide formyltransferase (EC 2.1.2.2), encoded by PAS_chr2_1_0121 or PAS_chr1_4_0632 or PAS_chr2_1_0660.
- 10-formyltetrahydrofolate(2-) + 5-amino-1-(5-phospho-D-ribosyl)imidazole-4-carboxamide(2-) ⇌ 5-formamido-1-(5-phospho-D-ribosyl)imidazole-4-carboxamide(2-) + (6S)-5,6,7,8-tetrahydrofolate in the intracellular. 10-Formyltetrahydrofolate:5'-phosphoribosyl-5-amino-4-imidazolecarboxamide formyltransferase (EC 2.1.2.3), encoded by PAS_chr2_1_0660 or PAS_chr1_4_0632 or PAS_chr2_1_0121.
- (6R)-5,10-methylenetetrahydrofolate + H2O + glycine ⇌ L-serine + (6S)-5,6,7,8-tetrahydrofolate in the intracellular. 5,10-Methylenetetrahydrofolate:glycine hydroxymethyltransferase (EC 2.1.2.1), encoded by PAS_chr4_0415 or PAS_chr4_0587 or PAS_chr2_2_0492.
- NH4(+) + dihydrolipoylprotein + (6R)-5,10-methylenetetrahydrofolate ⇌ (6S)-5,6,7,8-tetrahydrofolate + S(8)-aminomethyldihydrolipoylprotein in the intracellular. S-aminomethyldihydrolipoylprotein:(6S)-tetrahydrofolate aminomethyltransferase (ammonia-forming) (EC 2.1.2.10), encoded by PAS_chr2_2_0492 or PAS_chr4_0415 or PAS_chr4_0587.
- H(+) + dihydrofolate(2-) + NADPH ⇌ NADP(+) + (6S)-5,6,7,8-tetrahydrofolate in the intracellular. 5,6,7,8-tetrahydrofolate:NADP+ oxidoreductase (EC 1.5.1.3), encoded by PAS_chr1_4_0697.
- H(+) + NADPH + folate ⇌ dihydrofolate(2-) + NADP(+) in the intracellular. dihydrofolate:NADP+ oxidoreductase (EC 1.5.1.3), encoded by PAS_chr1_4_0697.
- H(+) + NADH(2-) + folate ⇌ dihydrofolate(2-) + NAD(+) in the intracellular. dihydrofolate:NAD+ oxidoreductase (EC 1.5.1.3), encoded by PAS_chr1_4_0697.
- H(+) + NADH(2-) + (6R)-5,10-methylenetetrahydrofolate ⇌ 5-methyltetrahydrofolate(2-) + NAD(+) in the intracellular. 5-methyltetrahydrofolate:NAD+ oxidoreductase (EC 1.5.1.20), encoded by PAS_chr2_2_0145 or PAS_chr2_2_0182.
- H(+) + (6R)-5,10-methylenetetrahydrofolate + NADPH ⇌ 5-methyltetrahydrofolate(2-) + NADP(+) in the intracellular. 5-methyltetrahydrofolate:NADP+ oxidoreductase (EC 1.5.1.20, 1.7.99.5), encoded by PAS_chr2_2_0145 or PAS_chr2_2_0182.
- L-methionine zwitterion + (6S)-5,6,7,8-tetrahydrofolate ⇌ homocysteine zwitterion + 5-methyltetrahydrofolate(2-) in the intracellular. 5-Methyltetrahydrofolate:L-homocysteine S-methyltransferase (EC 2.1.1.13, 2.1.1.14), encoded by PAS_chr2_1_0160 or PAS_chr4_0664.
- 2 H(+) + 2 reduced ferredoxin + (6R)-5,10-methylenetetrahydrofolate ⇌ 2 oxidized ferredoxin + 5-methyltetrahydrofolate(2-) in the intracellular. 5-methyltetrahydrofolate:ferredoxin oxidoreductase (EC 1.5.7.1), encoded by PAS_chr2_2_0145 or PAS_chr2_2_0182.
- (6R)-5,10-methylenetetrahydrofolate + NADP(+) ⇌ (6R)-5,10-methenyltetrahydrofolate + NADPH in the intracellular. 5,10-methylenetetrahydrofolate:NADP+ oxidoreductase (EC 1.5.1.5), encoded by PAS_chr1_4_0632 or PAS_chr1_3_0220.
- H2O + (6R)-5,10-methenyltetrahydrofolate ⇌ H(+) + 10-formyltetrahydrofolate(2-) in the intracellular. 5,10-Methenyltetrahydrofolate 5-hydrolase (decyclizing) (EC 3.5.4.9, 6.3.4.3), encoded by PAS_chr1_4_0632.
- (6S)-5,6,7,8-tetrahydrofolate + N-formylmethionyl-tRNA(fMet) ⇌ 10-formyltetrahydrofolate(2-) + Met-tRNA(Met) in the intracellular. 10-Formyltetrahydrofolate:L-methionyl-tRNA N-formyltransferase (EC 2.1.2.9), encoded by PAS_chr1_1_0212.
- ATP + formate + (6S)-5,6,7,8-tetrahydrofolate ⇌ 10-formyltetrahydrofolate(2-) + ADP + phosphate in the intracellular. Formate:tetrahydrofolate ligase (ADP-forming) (EC 3.5.4.9, 6.3.4.3), encoded by PAS_chr1_4_0632 or PAS_chr2_1_0121 or PAS_chr2_1_0660.
- H(+) + ATP + 5-Formyltetrahydrofolate ⇌ H(+) + (6R)-5,10-methenyltetrahydrofolate + ADP + phosphate in the intracellular. 5-Formyltetrahydrofolate cyclo-ligase (ADP-forming) (EC 6.3.3.2), encoded by PAS_chr4_0247.
- H2O + (6R)-5,10-methenyltetrahydrofolate ⇌ H(+) + 5-Formyltetrahydrofolate in the intracellular. S-Aminomethyldihydrolipoylprotein:(6S)-tetrahydrofolate aminomethyltransferase (ammonia-forming) (EC 2.1.2.10), encoded by PAS_chr2_2_0492.
- 2 H(+) + 2 NADPH + folate ⇌ 2 NADP(+) + (6S)-5,6,7,8-tetrahydrofolate in the intracellular. 5,6,7,8-tetrahydrofolate:NADP+ oxidoreductase (EC 1.5.1.3), encoded by PAS_chr1_4_0697.
- 2 H(+) + 2 NADH(2-) + folate ⇌ (6S)-5,6,7,8-tetrahydrofolate + 2 NAD(+) in the intracellular. 5,6,7,8-tetrahydrofolate:NAD+ oxidoreductase (EC 1.5.1.3), encoded by PAS_chr1_4_0697.
- D-alanine zwitterion + (6R)-5,10-methylenetetrahydrofolate + H2O ⇌ 2-methylserine zwitterion + (6S)-5,6,7,8-tetrahydrofolate in the intracellular. 5,10-Methylenetetrahydrofolate:D-alanine 2-hydroxymethyltransferase (EC 2.1.2.7), encoded by PAS_chr2_2_0492 or PAS_chr4_0415 or PAS_chr4_0587.

Genes: PAS_chr2_1_0121, PAS_chr1_4_0632, PAS_chr2_1_0660, PAS_chr3_0996, PAS_chr4_0415, PAS_chr4_0587, PAS_chr2_2_0492, PAS_chr1_3_0220, PAS_chr1_4_0697, PAS_chr2_2_0145, PAS_chr2_2_0182, PAS_chr4_0247, PAS_chr1_1_0212, PAS_chr2_1_0160, PAS_chr4_0664